AGORA2 Salmonella enterica subsp enterica serovar Enteritidis str 607308 16: Purine catabolism
Organism: Salmonella enterica subsp enterica serovar Enteritidis str 607308 16
13 reactions and 12 genes.

reaction | equation | compartment | EC | gene rule | PMID
5aizc decarboxylase | 5-amino-1-(5-phospho-D-ribosyl)imidazole-4-carboxylate + proton -> 5-amino-1-(5-phospho-D-ribosyl)imidazole + Carbon dioxide | cytosol | 4.1.1.21 | (SEEE0816_RS35365 and SEEE0816_RS35360) or SEEE0816_RS35365 or SEEE0816_RS35360 | -
Adenosine Deaminase | Adenosine + Water + proton -> Inosine + Ammonium | cytosol | 3.5.4.4 | SEEE0816_RS37770 | -
Purine-Nucleoside Phosphorylase (Inosine) | Inosine + hydrogenphosphate <-> Hypoxanthine + alpha-D-Ribose 1-phosphate | cytosol | 2.4.2.1, 2.4.2.15 | SEEE0816_RS38365 or SEEE0816_RS28945 | -
Purine-Nucleoside Phosphorylase (Deoxyinosine) | Deoxyinosine + hydrogenphosphate <-> 2-Deoxy-D-ribose 1-phosphate + Hypoxanthine | cytosol | 2.4.2.1, 2.4.2.4 | SEEE0816_RS38365 or SEEE0816_RS28945 | -
Purine-Nucleoside Phosphorylase (Deoxyadenosine) | 2-deoxyadenosine + hydrogenphosphate <-> 2-Deoxy-D-ribose 1-phosphate + Adenine | cytosol | 2.4.2.1 | SEEE0816_RS38365 or SEEE0816_RS28945 | -
Purine-Nucleoside Phosphorylase (Deoxyguanosine) | Deoxyguanosine + hydrogenphosphate <-> 2-Deoxy-D-ribose 1-phosphate + Guanine | cytosol | 2.4.2.1, 2.4.2.4 | SEEE0816_RS38365 or SEEE0816_RS28945 | -
Purine-Nucleoside Phosphorylase (Guanosine) | Guanosine + hydrogenphosphate <-> Guanine + alpha-D-Ribose 1-phosphate | cytosol | 2.4.2.1, 2.4.2.15 | SEEE0816_RS38365 or SEEE0816_RS28945 | -
adenosine hydrolase | Adenosine + Water -> Adenine + D-ribose | cytosol | 3.2.2.8 | SEEE0816_RS38750 | -
allantoinase | Allantoin + Water -> allantoate + proton | cytosol | 3.5.2.5 | SEEE0816_RS35415 | -
5-Nucleotidase (IMP) | Water + IMP -> Inosine + hydrogenphosphate | cytosol | 3.1.3.5, 3.1.3.99 | SEEE0816_RS38655 or SEEE0816_RS28190 | -
ureidoglycolate dehydrogenase | Nicotinamide adenine dinucleotide + (-)-Ureidoglycolate -> proton + Nicotinamide adenine dinucleotide - reduced + Oxalureate | cytosol | 1.1.1.154 | SEEE0816_RS35390 | -
(S)-urdglyc[c]:nad[c]P+ oxidoreductase | Nicotinamide adenine dinucleotide phosphate + (-)-Ureidoglycolate <-> proton + Nicotinamide adenine dinucleotide phosphate - reduced + Oxalureate | cytosol | 1.1.1.154 | SEEE0816_RS35390 | -
xanthine phosphoribosyltransferase | 5-Phospho-alpha-D-ribose 1-diphosphate + Xanthine -> Diphosphate + Xanthosine 5-phosphate | cytosol | 2.4.2.22, 2.4.2.8 | SEEE0816_RS31515 or SEEE0816_RS36420 | -